Pathway: One carbon pool by folate - Ehrlichia chaffeensis Saint Vincent
KEGG pathway echv00670
Organism: Ehrlichia chaffeensis Saint Vincent (Prokaryotes > Bacteria > Alphaproteobacteria > Ehrlichia)
Derived from the reference map by orthology, which does not show that the pathway is active here.
Class: Metabolism > Metabolism of cofactors and vitamins

C1-unit interconversion, prokaryotes (module M00140, partly present):
1) Tetrahydrofolate <=> 5,10-Methylenetetrahydrofolate. 5,10-Methylenetetrahydrofolate + Glycine + H2O <=> Tetrahydrofolate + L-Serine (R00945, EC 2.1.2.1). Catalysed by glycine hydroxymethyltransferase: ECHSTV_0787.
2) 5,10-Methylenetetrahydrofolate <=> 5,10-Methenyltetrahydrofolate. 5,10-Methylenetetrahydrofolate + NADP+ <=> 5,10-Methenyltetrahydrofolate + NADPH (R01220, EC 1.5.1.5). Catalysed by methylenetetrahydrofolate dehydrogenase (NADP+) / methenyltetrahydrofolate cyclohydrolase: ECHSTV_0775.
3) 5,10-Methenyltetrahydrofolate <=> 10-Formyltetrahydrofolate. 5,10-Methenyltetrahydrofolate + H2O <=> 10-Formyltetrahydrofolate + H+ (R01655, EC 3.5.4.9). Catalysed by methylenetetrahydrofolate dehydrogenase (NADP+) / methenyltetrahydrofolate cyclohydrolase: ECHSTV_0775.
4) 10-Formyltetrahydrofolate <=> Tetrahydrofolate. Reaction R00943. No gene is listed for this step.

Further reactions:
L-Methionine => S-Adenosyl-L-methionine. Orthophosphate + Diphosphate + S-Adenosyl-L-methionine <=> ATP + L-Methionine + H2O (R00177, EC 2.5.1.6). Catalysed by S-adenosylmethionine synthetase: metK (ECHSTV_0014).
5,10-Methylenetetrahydrofolate <=> Tetrahydrofolate. 5,10-Methylenetetrahydrofolate + dUMP + NADPH + H+ <=> Tetrahydrofolate + dTMP + NADP+ (R06613, EC 2.1.1.148). Catalysed by thymidylate synthase (FAD): thyX (ECHSTV_0781).
Folinic acid => 5,10-Methenyltetrahydrofolate. ATP + Folinic acid + H+ <=> ADP + Orthophosphate + 5,10-Methenyltetrahydrofolate (R02301, EC 6.3.3.2). Catalysed by 5-formyltetrahydrofolate cyclo-ligase: ECHSTV_0572.
5,10-Methenyltetrahydrofolate => Tetrahydrofolate. 5'-Phosphoribosylglycinamide + 5,10-Methenyltetrahydrofolate + H2O <=> 5'-Phosphoribosyl-N-formylglycinamide + Tetrahydrofolate (R04326, EC 2.1.2.2). Catalysed by phosphoribosylglycinamide formyltransferase 1: purN (ECHSTV_0732).
10-Formyltetrahydrofolate <=> Tetrahydrofolate. 10-Formyltetrahydrofolate + 5'-Phosphoribosylglycinamide <=> Tetrahydrofolate + 5'-Phosphoribosyl-N-formylglycinamide (R04325, EC 2.1.2.2). Catalysed by phosphoribosylglycinamide formyltransferase 1: purN.
10-Formyltetrahydrofolate <=> Tetrahydrofolate. 10-Formyltetrahydrofolate + 1-(5'-Phosphoribosyl)-5-amino-4-imidazolecarboxamide <=> Tetrahydrofolate + 1-(5'-Phosphoribosyl)-5-formamido-4-imidazolecarboxamide (R04560, EC 2.1.2.3). Catalysed by phosphoribosylaminoimidazolecarboxamide formyltransferase / IMP cyclohydrolase: purH (ECHSTV_0100).

Other genes on the map:
ECHSTV_0167: dihydrolipoyl dehydrogenase [K00382; EC 1.8.1.4]
ECHSTV_0603: dihydrolipoyl dehydrogenase [K00382; EC 1.8.1.4]
